MetaCyc:inosine-5'-phosphate biosynthesis II in an organism or community that the file does not name
Subsystem of Model Exported from COBRA Toolbox (emilpaulitz/PCM), a genome-scale metabolic model of an organism or community that the file does not name. It holds 5 reactions and 3 genes.

1. IMP 1,2-hydrolase (decyclizing), EC 3.5.4.10
   H2O, water + Inosine 5-Monophosphate <=> 5-Formamidoimidazole-4-carboxamide ribotide  (chloroplast)
   Genes: Lj0g3v0249449.1 or Lj0g3v0249449.2

2. 1-(5-phospho-D-ribosyl)-5-amino-4-imidazolecarboxylate carboxy-lyase, EC 4.1.1.21
   H+, proton + 5-amino-1-(5-phosphonato-D-ribosyl)imidazolium-4-carboxylate <=> CO2, carbon dioxide + 5-Aminoimidazole ribonucleotide  (chloroplast)
   Genes: Lj0g3v0078859.2

3. PIMCAR carboxy-lyase, EC 4.1.1.21
   CO2, carbon dioxide + 5-Aminoimidazole ribonucleotide => H+, proton + 5-amino-1-(5-phosphonato-D-ribosyl)imidazolium-4-carboxylate  (chloroplast)
   Genes: Lj0g3v0078859.2

4. SAICAR synthetase, EC 6.3.2.6
   Adenosine 5-triphosphate + Aspartate + 5-amino-1-(5-phosphonato-D-ribosyl)imidazolium-4-carboxylate => Adenosine 5-diphosphate + Orthophosphate + 2 H+, proton + (2S)-2-[5-amino-1-(5-O-phosphonato-beta-D-ribosyl)imidazole-4-carboxamido]succinate  (chloroplast)

5. 1-(5'-phosphoribosyl)-5-amino-4-(N-succinocarboxamide)-imidazole AMP-lyase, EC 4.3.2.2
   (2S)-2-[5-amino-1-(5-O-phosphonato-beta-D-ribosyl)imidazole-4-carboxamido]succinate => Fumarate + 5-amino-1-(5-phospho-D-ribosyl)imidazole-4-carboxamide  (chloroplast)